# Exopolysaccharide biosynthesis - Halobacterium sp. GSL-19
KEGG pathway hags00543
Organism: Halobacterium sp. GSL-19 (Prokaryotes > Archaea > Methanobacteriota > Halobacterium)
Derived from the reference map by orthology, which does not show that the pathway is active here.
Class: Metabolism > Glycan biosynthesis and metabolism

Extracellular polysaccharides or exopolysaccharides (EPS) are diverse macromolecules synthesized by microorganisms and secreted into the surrounding environment. Major parts of biofilms for bacterial communities are formed by exopolysaccharides, such as colonic acid, alginate, Psl polysaccharide, poly-N-acetyl-glucosamine and vibrio polysaccharide. Other examples of EPSs include amylovoran and stewartan in plant-pathogenic bacteria, as well as industrially used xanthan.

## Genes
cysE (JT689_07350): serine O-acetyltransferase [K00640; EC 2.3.1.30]
